Pentose phosphate pathway in Helicobacter pylori Hp P 25d
Subsystem of AGORA2 Helicobacter pylori Hp P 25d, a genome-scale metabolic model of Helicobacter pylori Hp P 25d, version 2.01. It holds 18 reactions and 15 genes.
Reactions are grouped by the subsystem they have in other AGORA2 strains.

1. arabinose isomerase, EC 5.3.1.3
   D-Arabinose <-> D-ribulose  (cytoplasm)

2. D-ribulokinase (reversible), EC 2.7.1.16, 2.7.1.47
   ATP + D-ribulose <-> ADP + H+ + D-ribulose 5-phosphate(2-)  (cytoplasm)
   Genes: WP_000733542.1 or AYS40_RS01605
   KEGG R01526; MetaNetX MNXR103432

3. Ribulose 5-Phosphate 3-Epimerase, EC 5.1.3.1
   D-ribulose 5-phosphate(2-) <-> D-xylulose 5-phosphate(2-)  (cytoplasm)
   Genes: WP_000861414.1 or AYS40_RS00745
   KEGG R01529; MetaNetX MNXR104083

4. D-xylulose-5-phosphate:thiamin diphosphate glycolaldehydetransferase
   H+ + Thiamine diphosphate + D-xylulose 5-phosphate(2-) <-> alpha,beta-Dihydroxyethyl-ThDP + Glyceraldehyde 3-phosphate  (cytoplasm)
   Genes: WP_001901949.1

5. Transaldolase, EC 2.2.1.2
   Glyceraldehyde 3-phosphate + Sedoheptulose 7-phosphate <-> D-Erythrose 4-phosphate + D-Fructose 6-phosphate  (cytoplasm)
   Genes: 992112.3.93_41.peg
   KEGG R01827; MetaNetX MNXR104715

6. Sedoheptulose 1,7-bisphosphate D-glyceraldehyde-3-phosphate-lyase, EC 4.1.2.13
   Sedoheptulose 1,7-bisphosphate <-> Dihydroxyacetone phosphate + D-Erythrose 4-phosphate  (cytoplasm)
   Genes: AYS40_RS01940
   MetaNetX MNXR2186

7. Transketolase, EC 2.2.1.1
   D-Erythrose 4-phosphate + D-xylulose 5-phosphate(2-) <-> D-Fructose 6-phosphate + Glyceraldehyde 3-phosphate  (cytoplasm)
   Genes: 992112.3.1535_42.peg
   KEGG R01830; MetaNetX MNXR104869

8. Transketolase, EC 2.2.1.1
   alpha-D-Ribose 5-phosphate + D-xylulose 5-phosphate(2-) <-> Glyceraldehyde 3-phosphate + Sedoheptulose 7-phosphate  (cytoplasm)
   Genes: 992112.3.1535_42.peg
   MetaNetX MNXR104868

9. beta-D-Glucose-6-phosphateNADP+ 1-oxoreductase, EC 1.1.1.49
   beta-D-glucose 6-phosphate + NADP+ <-> 6-phospho-D-glucono-1,5-lactone + H+ + NADPH  (cytoplasm)
   Genes: 992112.3.788_46.peg
   MetaNetX MNXR2456

10. Glucose 6-Phosphate Dehydrogenase, EC 1.1.1.363, 1.1.1.49
   D-Glucose 6-phosphate + NADP+ <-> 6-phospho-D-glucono-1,5-lactone + H+ + NADPH  (cytoplasm)
   Genes: 992112.3.788_46.peg
   Rhea 15844; KEGG R00835; MetaNetX MNXR99907

11. 6-Phosphogluconolactonase, EC 3.1.1.31
   6-phospho-D-glucono-1,5-lactone + H2O -> 6-Phospho-D-gluconate + H+  (cytoplasm)
   Genes: 992112.3.787_31.peg
   Rhea 12559; KEGG R02035; MetaNetX MNXR102539

12. 6-phosphogluconate dehydratase, EC 4.2.1.12
   6-Phospho-D-gluconate -> 2-Dehydro-3-deoxy-D-gluconate 6-phosphate + H2O  (cytoplasm)
   Genes: 992112.3.789_2.peg
   MetaNetX MNXR1874

13. 2-dehydro-3-deoxy-phosphogluconate aldolase, EC 4.1.2.14
   2-Dehydro-3-deoxy-D-gluconate 6-phosphate -> Glyceraldehyde 3-phosphate + Pyruvate  (cytoplasm)

14. Glucose dehydrogenase (ubiquinone-8 as acceptor), periplasmatic
   D-glucose [periplasm] + H2O [periplasm] + Ubiquinone-8 [cytoplasm] -> D-gluconate [periplasm] + H+ [periplasm] + Ubiquinol-8 [cytoplasm]

15. gluconokinase, EC 2.7.1.12
   ATP + D-gluconate -> 6-Phospho-D-gluconate + ADP + H+  (cytoplasm)
   Rhea 19436; KEGG R01737; MetaNetX MNXR100390

16. Phosphopentomutase, EC 5.4.2.-, 5.4.2.2, 5.4.2.7
   alpha-D-Ribose 1-phosphate <-> alpha-D-Ribose 5-phosphate  (cytoplasm)
   Genes: WP_001172166.1 or AYS40_RS03165
   MetaNetX MNXR103115

17. Phosphoribosylpyrophosphate Synthetase, EC 2.7.6.1
   ATP + alpha-D-Ribose 5-phosphate <-> AMP + H+ + 5-Phospho-alpha-D-ribose 1-diphosphate  (cytoplasm)
   Genes: WP_001902146.1 or AYS40_RS05475
   MetaNetX MNXR103215

18. 2-Deoxy-D-Ribose 1-Phosphate 1, 5-Phosphomutase Ec:5.4.2.7
   2-Deoxy-D-ribose 1-phosphate <-> 2-deoxy-D-ribose 5-phosphate(2-)  (cytoplasm)
   Genes: AYS40_RS03165 or WP_001172166.1
   MetaNetX MNXR4396

Genes: 992112.3.789_2.peg, AYS40_RS01940, 992112.3.788_46.peg, 992112.3.787_31.peg, WP_001172166.1, AYS40_RS03165, WP_001902146.1, AYS40_RS05475, WP_000733542.1, AYS40_RS01605, WP_000861414.1, AYS40_RS00745, 992112.3.93_41.peg, WP_001901949.1, 992112.3.1535_42.peg